A KEGG organism pathway
Organism: Rhodococcus indonesiensis (Prokaryotes > Bacteria > Actinomycetota > Rhodococcus)
Genes are placed on KEGG's reference pathway by orthology. The organism may not use every step.
Only part of this genome's gene assignments is listed here.

Reaction sequence 1 (genes listed for only part of it)
1. IMP => N6-(1,2-Dicarboxyethyl)-AMP. Reaction R01135.
2. N6-(1,2-Dicarboxyethyl)-AMP => AMP. N6-(1,2-Dicarboxyethyl)-AMP <=> Fumarate + AMP (R01083, EC 4.3.2.2). Catalysed by adenylosuccinate lyase: purB (ACM26Y_04360).
3. AMP => ADP. Reaction R00127 or R00333.
4. ADP => ATP. ATP + NDP <=> ADP + Nucleoside triphosphate (R00331, EC 2.7.4.6). Catalysed by nucleoside-diphosphate kinase: ndk (ACM26Y_10110).

Reaction sequence 2 (genes listed for only part of it)
1. UMP <=> UDP. ATP + UMP <=> ADP + UDP (R00158, EC 2.7.4.22). Catalysed by uridylate kinase: pyrH (ACM26Y_10490).
2. UDP <=> UTP. ATP + UDP <=> ADP + UTP (R00156, EC 2.7.4.6). Catalysed by nucleoside-diphosphate kinase: ndk.
3. UTP => CTP. Reaction R00571 or R00573.
4. CTP <=> CDP. ATP + CDP <=> ADP + CTP (R00570, EC 2.7.4.6). Catalysed by nucleoside-diphosphate kinase: ndk.

Further reactions
* Uroporphyrinogen III => Precorrin 2. 2 S-Adenosyl-L-methionine + Uroporphyrinogen III <=> 2 S-Adenosyl-L-homocysteine + Precorrin 2 (R03194, EC 2.1.1.107). Catalysed by uroporphyrin-III C-methyltransferase / precorrin-2 dehydrogenase / sirohydrochlorin ferrochelatase: cobA (ACM26Y_10590).
* Precorrin 2 => Sirohydrochlorin. Precorrin 2 + NAD+ <=> Sirohydrochlorin + NADH + H+ (R03947, EC 1.3.1.76). Catalysed by uroporphyrin-III C-methyltransferase / precorrin-2 dehydrogenase / sirohydrochlorin ferrochelatase: cobA.
* L-Glutamate => L-Glutamyl-tRNA(Glu). tRNA(Glu) + L-Glutamate + ATP <=> L-Glutamyl-tRNA(Glu) + Diphosphate + AMP (R05578, EC 6.1.1.17). Catalysed by glutamyl-tRNA synthetase: gluQRS (ACM26Y_01835), gltX (ACM26Y_15470).
* 5-Aminolevulinate => Porphobilinogen. 2 5-Aminolevulinate <=> Porphobilinogen + 2 H2O (R00036, EC 4.2.1.24). Catalysed by porphobilinogen synthase: hemB (ACM26Y_18330).
* Uroporphyrinogen III => Coproporphyrinogen III. Uroporphyrinogen III <=> Coproporphyrinogen III + 4 CO2 (R03197, EC 4.1.1.37). Catalysed by uroporphyrinogen decarboxylase: hemE (ACM26Y_11330).
* 5-Amino-6-(1-D-ribitylamino)uracil + L-3,4-Dihydroxybutan-2-one 4-phosphate => 6,7-Dimethyl-8-(D-ribityl)lumazine. 5-Amino-6-(1-D-ribitylamino)uracil + L-3,4-Dihydroxybutan-2-one 4-phosphate <=> 6,7-Dimethyl-8-(D-ribityl)lumazine + 2 H2O + Orthophosphate (R04457, EC 2.5.1.78). Catalysed by 6,7-dimethyl-8-ribityllumazine synthase: ribH (ACM26Y_12255).
* Sirohydrochlorin => Siroheme. Siroheme + 2 H+ <=> Fe2+ + Sirohydrochlorin (R02864, EC 4.99.1.4). Catalysed by uroporphyrin-III C-methyltransferase / precorrin-2 dehydrogenase / sirohydrochlorin ferrochelatase: cobA.
* 7,8-Dihydroneopterin => 6-(Hydroxymethyl)-7,8-dihydropterin. 7,8-Dihydroneopterin <=> Glycolaldehyde + 6-(Hydroxymethyl)-7,8-dihydropterin (R03504, EC 4.1.2.25). Catalysed by 7,8-dihydroneopterin aldolase/epimerase/oxygenase: folB (ACM26Y_02890).
* 6-(Hydroxymethyl)-7,8-dihydropterin => Dihydropteroate. 6-(Hydroxymethyl)-7,8-dihydropterin + 4-Aminobenzoate <=> Dihydropteroate + H2O (R03066, EC 2.5.1.15). Catalysed by dihydropteroate synthase: folP (ACM26Y_02885).
* 6-Hydroxymethyl-7,8-dihydropterin diphosphate => Dihydropteroate. 6-Hydroxymethyl-7,8-dihydropterin diphosphate + 4-Aminobenzoate <=> Diphosphate + Dihydropteroate (R03067, EC 2.5.1.15). Catalysed by dihydropteroate synthase: folP.
* 2-Oxo-3-hydroxy-4-phosphobutanoate <=> O-Phospho-4-hydroxy-L-threonine. O-Phospho-4-hydroxy-L-threonine + 2-Oxoglutarate <=> 2-Oxo-3-hydroxy-4-phosphobutanoate + L-Glutamate (R05085, EC 2.6.1.52). Catalysed by phosphoserine aminotransferase: serC (ACM26Y_05530).
* L-Glutamine => Carbamoyl phosphate. 2 ATP + L-Glutamine + HCO3- + H2O <=> 2 ADP + Orthophosphate + L-Glutamate + Carbamoyl phosphate (R00575, EC 6.3.5.5). Catalysed by carbamoyl-phosphate synthase large subunit: carB (ACM26Y_12160); carbamoyl-phosphate synthase small subunit: carA (ACM26Y_12155).
* Orotate + 5-Phospho-alpha-D-ribose 1-diphosphate => Orotidine 5'-phosphate. Orotidine 5'-phosphate + Diphosphate <=> Orotate + 5-Phospho-alpha-D-ribose 1-diphosphate (R01870, EC 2.4.2.10). Catalysed by orotate phosphoribosyltransferase: pyrE (ACM26Y_19645).
* (2S)-Lactyl-2-diphospho-5'-guanosine + 7,8-Didemethyl-8-hydroxy-5-deazariboflavin => Coenzyme F420-0. 7,8-Didemethyl-8-hydroxy-5-deazariboflavin + (2S)-Lactyl-2-diphospho-5'-guanosine <=> Coenzyme F420-0 + GMP (R09398, EC 2.7.8.28). Catalysed by LPPG:FO 2-phospho-L-lactate transferase: cofD (ACM26Y_16375).
* Dethiobiotin => Biotin. Dethiobiotin + Sulfur donor + 2 S-Adenosyl-L-methionine + 2 e- + 2 H+ <=> Biotin + 2 L-Methionine + 2 5'-Deoxyadenosine (R01078, EC 2.8.1.6). Catalysed by biotin synthase: bioB (ACM26Y_14250).
* Iminoaspartate => Quinolinate. Quinolinate + 2 H2O + Orthophosphate <=> Iminoaspartate + Glycerone phosphate (R04292, EC 2.5.1.72). Catalysed by quinolinate synthase: nadA (ACM26Y_14215).
* L-Aspartate => beta-Alanine. L-Aspartate <=> beta-Alanine + CO2 (R00489, EC 4.1.1.11). Catalysed by aspartate 1-decarboxylase: panD (ACM26Y_02920).
* (R)-Pantoate + beta-Alanine => Pantothenate. ATP + (R)-Pantoate + beta-Alanine <=> AMP + Diphosphate + Pantothenate (R02473, EC 6.3.2.1). Catalysed by pantoate--beta-alanine ligase: panC (ACM26Y_02915).
* Pantothenate => D-4'-Phosphopantothenate. ATP + Pantothenate <=> ADP + D-4'-Phosphopantothenate (R03018, EC 2.7.1.33). Catalysed by type I pantothenate kinase: coaA (ACM26Y_07025).
* L-Glutamate => gamma-L-Glutamyl-L-cysteine. ATP + L-Glutamate + L-Cysteine <=> ADP + Orthophosphate + gamma-L-Glutamyl-L-cysteine (R00894, EC 6.3.2.2). Catalysed by glutamate---cysteine ligase: egtA (ACM26Y_06615).
* D-Ribose 5-phosphate + D-Glyceraldehyde 3-phosphate + L-Glutamine => Pyridoxal phosphate. D-Ribose 5-phosphate + D-Glyceraldehyde 3-phosphate + L-Glutamine <=> Pyridoxal phosphate + L-Glutamate + 3 H2O + Orthophosphate (R10089, EC 4.3.3.6). Catalysed by pyridoxal 5'-phosphate synthase pdxS subunit: pdxS (ACM26Y_11540).
* Enzyme N6-(dihydrolipoyl)lysine <=> Enzyme N6-(lipoyl)lysine. Enzyme N6-(dihydrolipoyl)lysine + NAD+ <=> Enzyme N6-(lipoyl)lysine + NADH + H+ (R07618, EC 1.8.1.4). Catalysed by dihydrolipoyl dehydrogenase: lpdA (ACM26Y_18915), lpdA (ACM26Y_21255).
* L-Methionine => S-Adenosyl-L-methionine. Orthophosphate + Diphosphate + S-Adenosyl-L-methionine <=> ATP + L-Methionine + H2O (R00177, EC 2.5.1.6). Catalysed by S-adenosylmethionine synthetase: metK (ACM26Y_12190).

This pathway is Biosynthesis of cofactors - Rhodococcus indonesiensis.
KEGG pathway rio01240
Class: Pathway map

Modules complete in this genome
* Adenine ribonucleotide biosynthesis, IMP => ADP,ATP (M00049)
